1280940.3 (emmamglass/PATHGENN): Drug metabolism - cytochrome P450
Organism: Mycoplasmoides pneumoniae M2592
3 reactions and 1 gene.
The model file names no subsystems; reactions are grouped by the subsystem or pathway that their identifiers have in BiGG, VMH, KEGG or MetaCyc, so a group may be only a fragment of its pathway.
Identifiers like phb:HYN04_09505 are KEGG genes, often of other species, which seem to stand in for this genome's matching genes.

reaction | equation | compartment | EC | gene rule | PMID
rxn11834_c: 2-phenyl-1,3-propanediol monocarbamate:NAD+ oxidoreductase | 2-Phenyl-1,3-propanediol monocarbamate + NAD <=> 3-Carbamoyl-2-phenylpropionaldehyde + NADH + H+ | cytosol | 1.1.1.1 | phb:HYN04_09505 | -
rxn11838_c: 4-hydroxy-5-phenyltetrahydro-1,3-oxazin-2-one:NAD+ oxidoreductase | 4-Hydroxy-5-phenyltetrahydro-1,3-oxazin-2-one + NAD => 5-Phenyl-1,3-oxazinane-2,4-dione + NADH + H+ | cytosol | 1.1.1.1 | phb:HYN04_09505 | -
rxn11809_c: alcophosphamide:NAD+ oxidoreductase | Aldophosphamide + NADH + H+ <=> Alcophosphamide + NAD | cytosol | 1.1.1.1 | phb:HYN04_09505 | -